Galactose metabolism in Ligilactobacillus agilis
Subsystem of Lactobacillus agilis strain UMNLA4 (Tjmoutinho/Lactobacillus), a genome-scale metabolic model of Ligilactobacillus agilis. It holds 17 reactions and 15 genes.
The model file names no subsystems; reactions are grouped by the subsystem or pathway that their identifiers have in BiGG, VMH, KEGG or MetaCyc, so a group may be only a fragment of its pathway.

reaction | equation | compartment | EC | gene rule | PMID
UTP:D-Tagatose 6-phosphate 1-phosphotransferase | UTP + D-Tagatose 6-phosphate <-> UDP + H+ + D-Tagatose 1,6-biphosphate | cytosol | 2.7.1.11 | 1601_._13_._peg_._172 or 1601_._13_._peg_._915 | -
CTP:D-Tagatose 6-phosphate 1-phosphotransferase | CTP + D-Tagatose 6-phosphate <-> H+ + CDP + D-Tagatose 1,6-biphosphate | cytosol | 2.7.1.11 | 1601_._13_._peg_._172 or 1601_._13_._peg_._915 | -
ATP:D-tagatose-6-phosphate 1-phosphotransferase | ATP + D-Tagatose 6-phosphate <-> ADP + H+ + D-Tagatose 1,6-biphosphate | cytosol | 2.7.1.11, 2.7.1.144, 2.7.1.56 | 1601_._13_._peg_._883 or 1601_._13_._peg_._360 or (1601_._13_._peg_._172 or 1601_._13_._peg_._915) or 1601_._13_._peg_._400 | -
ITP:D-Tagatose 6-phosphate 1-phosphotransferase | ITP + D-Tagatose 6-phosphate <-> H+ + IDP + D-Tagatose 1,6-biphosphate | cytosol | 2.7.1.11 | 1601_._13_._peg_._172 or 1601_._13_._peg_._915 | -
3-O-alpha-D-Galactosyl-1D-myo-inositol galactohydrolase | H2O + Galactinol <-> Galactose + L-Inositol | cytosol | 3.2.1.22 | 1601_._13_._peg_._2085 | -
Epimelibiose galactohydrolase | H2O + Epimelibiose <-> Galactose + D-Mannose | cytosol | 3.2.1.22 | 1601_._13_._peg_._2085 | -
melibiose galactohydrolase | H2O + Melibiose <-> D-Glucose + Galactose | cytosol | 3.2.1.22 | (1601_._13_._peg_._1939 or 1601_._13_._peg_._402) or 1601_._13_._peg_._2085 | -
Galactosylglycerol galactohydrolase | H2O + Galactosylglycerol <-> Glycerol + Galactose | cytosol | 3.2.1.22 | 1601_._13_._peg_._2085 | -
ATP:D-galactose 1-phosphotransferase | ATP + Galactose <-> ADP + H+ + D-Galactose 1-phosphate | cytosol | 2.7.1.6 | 1601_._13_._peg_._400 | -
UTP:alpha-D-galactose-1-phosphate uridylyltransferase | UTP + D-Galactose 1-phosphate <-> PPi + UDP-galactose | cytosol | 2.7.7.10 | 1601_._13_._peg_._1798 or 1601_._13_._peg_._399 | -
UDPglucose 4-epimerase | UDP-glucose <-> UDP-galactose | cytosol | 5.1.3.2 | 1601_._13_._peg_._1553 or 1601_._13_._peg_._969 | -
UDP-D-galactopyranose furanomutase | UDP-galactose <-> UDP-D-galacto-1,4-furanose | cytosol | 5.4.99.9 | 1601_._13_._peg_._1576 or 1601_._13_._peg_._1766 | -
Melibiitol galactohydrolase | H2O + Melibiitol <-> Galactose + Sorbitol | cytosol | 3.2.1.22 | 1601_._13_._peg_._2085 | -
a-galactosidase (stachyose) | H2O + Stachyose -> Galactose + Melitose | cytosol | 3.2.1.22 | (1601_._13_._peg_._1939 or 1601_._13_._peg_._402) or 1601_._13_._peg_._2085 | -
Raffinose galactohydrolase | H2O + Melitose -> Sucrose + Galactose | cytosol | 3.2.1.22 | (1601_._13_._peg_._1939 or 1601_._13_._peg_._402) or 1601_._13_._peg_._2085 | -
sucrose glucohydrolase | H2O + Sucrose -> D-Glucose + D-Fructose | cytosol | 3.2.1.10, 3.2.1.20, 3.2.1.48 | 1601_._13_._peg_._661 | -
rxn03838 | H2O + Manninotriose -> Galactose + Melibiose | cytosol | 3.2.1.22 | (1601_._13_._peg_._1939 or 1601_._13_._peg_._402) or 1601_._13_._peg_._2085 | -

Genes: 1601_._13_._peg_._172, 1601_._13_._peg_._915, 1601_._13_._peg_._2085, 1601_._13_._peg_._883, 1601_._13_._peg_._360, 1601_._13_._peg_._400, 1601_._13_._peg_._1553, 1601_._13_._peg_._969, 1601_._13_._peg_._661, 1601_._13_._peg_._1576, 1601_._13_._peg_._1766, 1601_._13_._peg_._1939, 1601_._13_._peg_._402, 1601_._13_._peg_._1798, 1601_._13_._peg_._399